Cardiolipin Biosynthesis CL(i-12:0/i-16:0/i-24:0/a-13:0) (SMP0052661, PW053569)

Organism: Homo sapiens
Category: Disease

Description:
Cardiolipin (CL) is an important component of the inner mitochondrial membrane where it constitutes about 20% of the total lipid composition. It is essential for the optimal function of numerous enzymes that are involved in mitochondrial energy metabolism. (Wikipedia) Cardiolipin biosynthesis occurs mainly in the mitochondria, but there also exists an alternative synthesis route for CDP-diacylglycerol that takes place in the endoplasmic reticulum. This second route may supplement this pathway. All membrane-localized enzymes are coloured dark green in the image. First, dihydroxyacetone phosphate (or glycerone phosphate) from glycolysis is used by the cytosolic enzyme glycerol-3-phosphate dehydrogenase [NAD(+)] to synthesize sn-glycerol 3-phosphate. Second, the mitochondrial outer membrane enzyme glycerol-3-phosphate acyltransferase esterifies an acyl-group to the sn-1 position of sn-glycerol 3-phosphate to form 1-acyl-sn-glycerol 3-phosphate (lysophosphatidic acid or LPA). Third, the enzyme 1-acyl-sn-glycerol-3-phosphate acyltransferase converts LPA into phosphatidic acid (PA or 1,2-diacyl-sn-glycerol 3-phosphate) by esterifying an acyl-group to the sn-2 position of the glycerol backbone. PA is then transferred to the inner mitochondrial membrane to continue cardiolipin synthesis. Fourth, magnesium-dependent phosphatidate cytidylyltransferase catalyzes the conversion of PA into CDP-diacylglycerol. Fifth, CDP-diacylglycerol--glycerol-3-phosphate 3-phosphatidyltransferase synthesizes phosphatidylglycerophosphate (PGP). Sixth, phosphatidylglycerophosphatase and protein-tyrosine phosphatase dephosphorylates PGP to form phosphatidylglycerol (PG). Last, cardiolipin synthase catalyzes the synthesis of cardiolipin by transferring a phosphatidyl group from a second CDP-diacylglycerol to PG. It requires a divalent metal cation cofactor. Newly synthesized cardiolipins undergo remodeling, a process carried out by the enzyme tafazzin. A mutated tafazzin gene disrupts this post-synthetic remodeling and causes Barth syndrome (BTHS), an X-linked human disease (PMID: 16973164). BTHS patients seem to lack acyl specificity and consequently, many potential cardiolipin species can exist (PMID: 16226238).

Proteins:
Phosphatidate cytidylyltransferase 2 (CDS2, O95674); Cardiolipin synthase (CRLS1, Q9UJA2); CDP-diacylglycerol--glycerol-3-phosphate 3-phosphatidyltransferase, mitochondrial (PGS1, Q32NB8); Glycerol-3-phosphate acyltransferase 1, mitochondrial (GPAM, Q9HCL2); Glycerol-3-phosphate dehydrogenase [NAD(+)], cytoplasmic (GPD1, P21695); Phosphatidylglycerophosphatase and protein-tyrosine phosphatase 1 (PTPMT1, Q8WUK0); 1-acyl-sn-glycerol-3-phosphate acyltransferase epsilon (AGPAT5, Q9NUQ2)

Metabolites:
CDP-DG(i-12:0/i-16:0); CDP-DG(i-24:0/a-13:0); CL(i-12:0/i-16:0/i-24:0/a-13:0); Coenzyme A; Cytidine monophosphate; Cytidine triphosphate; Dihydroxyacetone phosphate; Glycerol 3-phosphate; Hydrogen Ion; Isododecanoyl-CoA; Isohexadecanoyl-CoA; LPA(i-12:0/0:0); NAD; NADH; PA(i-12:0/i-16:0); PG(i-12:0/i-16:0); PGP(i-12:0/i-16:0); Phosphate; Pyrophosphate; Water

Steps:
1. NADH + Dihydroxyacetone phosphate + Hydrogen Ion => NAD + Glycerol 3-phosphate; enzyme: Glycerol-3-phosphate dehydrogenase [NAD(+)], cytoplasmic (GPD1)
2. Isododecanoyl-CoA + Glycerol 3-phosphate => Coenzyme A + LPA(i-12:0/0:0); enzyme: Glycerol-3-phosphate acyltransferase 1, mitochondrial (GPAM)
3. LPA(i-12:0/0:0) + Isohexadecanoyl-CoA => Coenzyme A + PA(i-12:0/i-16:0); enzyme: 1-acyl-sn-glycerol-3-phosphate acyltransferase epsilon (AGPAT5)
4. Cytidine triphosphate + PA(i-12:0/i-16:0) => CDP-DG(i-12:0/i-16:0) + Pyrophosphate; enzyme: Phosphatidate cytidylyltransferase 2 (CDS2); EC 2.7.7.41
5. CDP-DG(i-12:0/i-16:0) + Glycerol 3-phosphate => Cytidine monophosphate + PGP(i-12:0/i-16:0); enzyme: CDP-diacylglycerol--glycerol-3-phosphate 3-phosphatidyltransferase, mitochondrial (PGS1); EC 2.7.8.5
6. Water + PGP(i-12:0/i-16:0) => PG(i-12:0/i-16:0) + Phosphate; enzyme: Phosphatidylglycerophosphatase and protein-tyrosine phosphatase 1 (PTPMT1)
7. CDP-DG(i-24:0/a-13:0) + PG(i-12:0/i-16:0) => Cytidine monophosphate + CL(i-12:0/i-16:0/i-24:0/a-13:0); enzyme: Cardiolipin synthase (CRLS1)

Linked pathways:
Glycolysis via Dihydroxyacetone phosphate

References:
PMID 16678169, PMID 21173190, PMID 22409430, PMID 18238778, PMID 16460752, PMID 24549054, PMID 7772607, PMID 14702039, PMID 17974005